Arginine and proline metabolism in an organism or community that the file does not name
Subsystem of matlab (SysBioChalmers/nomenclature-toolbox), a genome-scale metabolic model of an organism or community that the file does not name. It holds 11 reactions and 12 genes.
The model file names no subsystems; reactions are grouped by the subsystem or pathway that their identifiers have in BiGG, VMH, KEGG or MetaCyc, so a group may be only a fragment of its pathway.

- NAD + L-Proline <=> H+ + NADH + 1-Pyrroline-5-carboxylate in the cytosol. L-Proline:NAD+ 5-oxidoreductase (EC 1.5.1.2), encoded by kb|g.23407.CDS.789.
- NADP + L-Proline <=> H+ + NADPH + 1-Pyrroline-5-carboxylate in the cytosol. L-Proline:NADP+ 5-oxidoreductase (EC 1.5.1.2), encoded by kb|g.23407.CDS.789.
- 2-Oxoglutarate + N-Acetylornithine <=> L-Glutamate + 2-Acetamido-5-oxopentanoate in the cytosol. N2-Acetyl-L-ornithine:2-oxoglutarate aminotransferase (EC 2.6.1.11), encoded by kb|g.23407.CDS.251 or kb|g.23407.CDS.450.
- H+ + ATP + L-Glutamate <=> ADP + L-Glutamyl 5-phosphate in the cytosol. ATP:L-glutamate 5-phosphotransferase (EC 2.7.2.11), encoded by kb|g.23407.CDS.2105.
- NADPH + L-Glutamyl 5-phosphate => Phosphate + NADP + L-Glutamate5-semialdehyde in the cytosol. L-Glutamate-5-semialdehyde:NADP+ 5-oxidoreductase (phosphorylationg) (EC 1.2.1.41), encoded by kb|g.23407.CDS.2140.
- L-Glutamate5-semialdehyde => H+ + H2O + 1-Pyrroline-5-carboxylate in the cytosol. L-glutamate 5-semialdehyde dehydratase (spontaneous), encoded by unknown gene.
- Acetyl-CoA + L-Glutamate => H+ + CoA + N-Acetyl-L-glutamate in the cytosol. Acetyl-CoA:L-glutamate N-acetyltransferase (EC 2.3.1.1), encoded by kb|g.23407.CDS.503.
- L-Glutamate + N-Acetylornithine <=> Ornithine + N-Acetyl-L-glutamate in the cytosol. N2-Acetyl-L-ornithine:L-glutamate N-acetyltransferase (EC 2.3.1.35), encoded by kb|g.23407.CDS.503.
- H+ + ATP + N-Acetyl-L-glutamate <=> ADP + n-acetylglutamyl-phosphate in the cytosol. ATP:N-acetyl-L-glutamate 5-phosphotransferase (EC 2.7.2.8), encoded by kb|g.23407.CDS.329 or kb|g.23407.CDS.635 or kb|g.23407.CDS.681.
- H2O + 4-Guanidinobutanamide => NH3 + 4-Guanidinobutanoate in the cytosol. 4-Guanidinobutanamide amidohydrolase (EC 3.5.1.4), encoded by kb|g.23407.CDS.1313.
- H2O + Agmatine => Urea + Putrescine in the cytosol. Agmatine amidinohydrolase (EC 3.5.3.11), encoded by kb|g.23407.CDS.1162 or kb|g.23407.CDS.1015.